One subsystem of No description (dengxiao01/model_contorl), a genome-scale metabolic model of Pseudomonas aeruginosa PAO1: 4 reactions and 4 genes.
The model file names no subsystems; reactions are grouped by the subsystem or pathway that their identifiers have in BiGG, VMH, KEGG or MetaCyc, so a group may be only a fragment of its pathway.

- UDP-beta-L-threo-pentopyranos-4-ulose + L-glutamate <-> UDP-4-amino-4-deoxy-beta-L-arabinose + 2-oxoglutarate in the generic compartment 1. mnxr105074 (EC 2.6.1.87, 2.6.1.92), encoded by arnB;PA3552.
- D-arabinose 5-phosphate + phosphoenolpyruvate + H2O <-> 3-deoxy-alpha-D-manno-2-octulosonate-8-phosphate + phosphate in the generic compartment 1. mnxr152039 (EC 2.5.1.55, 4.1.2.16), encoded by kdsA;PA3636.
- NADH + CO2 + UDP-beta-L-threo-pentopyranos-4-ulose <-> UDP-alpha-D-glucuronate + NAD(+) in the generic compartment 1. mnxr188952 (EC 1.1.1.305), encoded by arnA;PA3554.
- ADP-D-glycero-beta-D-manno-heptose <-> ADP-L-glycero-beta-D-manno-heptose in the generic compartment 1. mnxr192676 (EC 5.1.3.20), encoded by hldD;rfaD;PA3337.

Subsystem: Lipopolysaccharide Biosynthesis / Recycling